One subsystem of Path2Models BMID000000142433, a genome-scale metabolic model of Coprococcus sp. ART55/1: 1 reaction and 1 gene.
The model assigns no subsystems; reactions are grouped by the KEGG pathway of their KEGG reaction, so a group may be only a fragment of its pathway. Arrows are two-way because the pipeline did not curate directions.

1. Acetyl-CoA:carbon-dioxide ligase (ADP-forming), EC 6.4.1.2
   H(+) + malonyl-CoA(5-) + ADP + phosphate <=> acetyl-CoA(4-) + ATP + bicarbonate  (intracellular)
   Genes: CCU_20610
   KEGG R00742

Subsystem: Tetracycline biosynthesis